One subsystem of Gut microbiome atlas model msp_0655, a genome-scale metabolic model of [Ruminococcus] sp. 2789STDY5608817 / [Eubacterium] sp. 2789STDY5834872 (metagenomic species pangenome msp_0655): 12 reactions.
The model file names no subsystems; reactions are grouped by the subsystem or pathway that their identifiers have in BiGG, VMH, KEGG or MetaCyc, so a group may be only a fragment of its pathway.

- NH3 + Doxifluridine => H2O + H+ + 5'-Deoxy-5-fluorocytidine in the cytosol. 5'-deoxy-5-fluorocytidine aminohydrolase (EC 3.5.4.5), no gene assigned.
- Ribose 1-phosphate + 5-FU <=> Phosphate + H+ + 5-Fluorouridine in the cytosol. 5-fluorouridine:phosphate alpha-D-ribosyltransferase (EC 2.4.2.3), no gene assigned.
- ATP + 5-Fluorouridine <=> ADP + 5-Fluorouridine monophosphate in the cytosol. ATP:5-fluorouridine 5'-phosphotransferase (EC 2.7.1.48), no gene assigned.
- PRPP + 5-FU => PPi + 5-Fluorouridine monophosphate in the cytosol. 5-fluorouridine monophosphate:diphosphate (EC 2.4.2.10), no gene assigned.
- ATP + Floxuridine => ADP + 5-Fluorodeoxyuridine monophosphate in the cytosol. ATP:5-fluorodeoxyuridine 5'-phosphotransferase (EC 2.7.1.21), no gene assigned.
- PRPP + Mercaptopurine <=> PPi + 6-Thioinosine 5'-monophosphate in the cytosol. 6-thioinosine 5'-monophosphate:diphosphate (EC 2.4.2.8), no gene assigned.
- H2O + NAD + 6-Thioinosine 5'-monophosphate <=> NADH + H+ + 6-Thioxanthine 5'-monophosphate in the cytosol. 6-thioinosine 5'-monophosphate:NAD+ oxidoreductase (EC 1.1.1.205), no gene assigned.
- PRPP + 6-Methylmercaptopurine => PPi + 6-Methylthioinosine-5'-monophosphate in the cytosol. 6-methylthiopurine 5'-monophosphate ribonucleotide:diphosphate (EC 2.4.2.8), no gene assigned.
- PRPP + Thioguanine <=> PPi + 6-Thioguanosine monophosphate in the cytosol. 6-thioguanosine monophosphate:diphosphate (EC 2.4.2.8), no gene assigned.
- PPi + AMP + L-Glutamate + H+ + 6-Thioguanosine monophosphate => H2O + ATP + L-Glutamine + 6-Thioxanthine 5'-monophosphate in the cytosol. 6-thioxanthine 5'-monophosphate:L-glutamine amido-ligase (EC 6.3.5.2), no gene assigned.
- UDPglucuronate + SN-38 <=> UDP + SN-38G in the cytosol. rxn11787 (EC 2.4.1.17), no gene assigned.
- H2O + SN-38G => Glucuronate + SN-38 in the cytosol. SN38 glucuronide glucuronosohydrolase (EC 3.2.1.31), no gene assigned.

Subsystem: Drug metabolism - other enzymes